2576376.3 (emmamglass/PATHGENN): Propanoate metabolism
Organism: Streptococcus sp. 1643
4 reactions and 5 genes.
The model file names no subsystems; reactions are grouped by the subsystem or pathway that their identifiers have in BiGG, VMH, KEGG or MetaCyc, so a group may be only a fragment of its pathway.
Identifiers like sor:SOR_0178 are KEGG genes, often of other species, which seem to stand in for this genome's matching genes.

- Propionate + ATP ⇌ Propionyl phosphate + ADP in the cytosol. ATP:propanoate phosphotransferase (EC 2.7.2.1, 2.7.2.15), encoded by sor:SOR_0178 or achr:C2U31_11105.
- Phosphate + Propionyl-CoA ⇌ CoA + Propionyl phosphate in the cytosol. PTAALT-RXN (EC 2.3.1.-, 2.3.1.222, 2.3.1.8), encoded by stv:V470_04355.
- 2-Hydroxybutyrate + NAD ⇌ NADH + H+ + 2-Oxobutyrate in the cytosol. 2-Hydroxybutyrate:NAD+ oxidoreductase (EC 1.1.1.27), encoded by sor:SOR_0845.
- CoA + 2-Oxobutyrate ⇌ Propionyl-CoA + Formate in the cytosol. 2-Oxobutanoate formate lyase (EC 2.3.1.-, 2.3.1.54), encoded by sor:SOR_1669.

Genes: sor:SOR_1669, sor:SOR_0178, achr:C2U31_11105, stv:V470_04355, sor:SOR_0845